One subsystem of Model Exported from COBRA Toolbox (hongzhonglu/yeast_GEM_multi_omics_analysis), a genome-scale metabolic model of Saccharomyces cerevisiae S288C: 9 reactions and 7 genes.

1. aldehyde dehydrogenase (tryptophol, NAD)
   H+ + indol-3-ylacetaldehyde + NADH -> NAD + tryptophol  (cytoplasm)
   Genes: ADH5 or SFA1 or ADH1

2. aldehyde dehydrogenase (tryptophol, NAD)
   H+ + indol-3-ylacetaldehyde + NADH -> NAD + tryptophol  (cytoplasm)
   Genes: ADH4 or ADH3

3. tyrosine transaminase
   3-(4-hydroxyphenyl)pyruvate + L-glutamate <-> 2-oxoglutarate + L-tyrosine  (cytoplasm)
   Genes: ARO8

4. tyrosine transaminase
   3-(4-hydroxyphenyl)pyruvate + L-glutamate -> 2-oxoglutarate + L-tyrosine  (cytoplasm)
   Genes: AAT2

5. acid phosphatase / phosphotransferase
   H2O + O(4)-phospho-L-tyrosine -> L-tyrosine + phosphate  (cytoplasm)

6. 4-Hydroxyphenylpyruvate:oxygen oxidoreductase (hydroxylating,decarboxylating)
   3-(4-hydroxyphenyl)pyruvate + oxygen -> CO2 + homogentisate  (cytoplasm)

7. Homogentisate:oxygen 1,2-oxidoreductase (decyclizing)
   oxygen + homogentisate -> H+ + 4-maleylacetoacetate  (cytoplasm)

8. 4-Maleylacetoacetate cis-trans-isomerase
   4-maleylacetoacetate -> 4-fumarylacetoacetate  (cytoplasm)

9. 4-fumarylacetoacetate fumarylhydrolase
   H2O + 4-fumarylacetoacetate -> fumarate + H+ + acetoacetate  (cytoplasm)

Genes: ADH5, SFA1, ADH1, ADH4, ADH3, ARO8, AAT2

Subsystem: Tyrosine metabolism